# beta-Lactam resistance - Bacillus amyloliquefaciens DSM 7
KEGG pathway bao01501
Organism: Bacillus amyloliquefaciens DSM 7 (Prokaryotes > Bacteria > Bacilli > Bacillus)
Derived from the reference map by orthology, which does not show that the pathway is active here.
Class: Human Diseases > Drug resistance: antimicrobial

[Interactions and regulation (reference wiring, genes placed by orthology)]
  penP inhibits beta-Lactam antibiotics.
  beta-Lactam antibiotics inhibits ponA, pbpF and yvcC/bmrA.
  beta-Lactam antibiotics indirectly activates oppA3 group (oppA3, oppB3, oppC3, oppD3, oppF3).
  oppA3 group indirectly activates ybbD.
  blm inhibits beta-Lactam antibiotics.

[Genes]
  ybbD (BAMF_0170): putative beta-hexosaminidase, putative lipoprotein [K01207; EC 3.2.1.52]
  oppA3 (BAMF_1216): oligopeptide ABC transporter (binding lipoprotein) [K15580]
  oppB3 (BAMF_1217): oligopeptide ABC transporter (permease) [K15581]
  oppC3 (BAMF_1218): oligopeptide ABC transporter (permease) [K15582]
  oppD3 (BAMF_1219): oligopeptide ABC transporter (ATP-binding protein) [K15583]
  oppF3 (BAMF_1220): oligopeptide ABC transporter (ATP-binding protein) [K10823]
  penP (BAMF_1288): beta-lactamase precursor [K17836; EC 3.5.2.6]
  yvcC (BAMF_0777): Lipid [K18104; EC 7.6.2.2]
  bmrA (BAMF_3331): efflux transporter (ATP-binding and permease protein) [K18104; EC 7.6.2.2]
  ponA (BAMF_2132): peptidoglycan glycosyltransferase (penicillin-binding proteins 1A and 1B) [K05366; EC 2.4.99.28, 3.4.16.4]
  pbpF (BAMF_1104): penicillin-binding protein 2C required for spore germination [K12555; EC 2.4.99.28, 3.4.16.4]
  blm (BAMF_1259): Blm [K17837; EC 3.5.2.6]
